# Arginine biosynthesis - Streptomyces sp. BRB040
KEGG pathway stbr00220
Organism: Streptomyces sp. BRB040 (Prokaryotes > Bacteria > Actinomycetota > Streptomyces)
Derived from the reference map by orthology, which does not show that the pathway is active here.
Only part of this genome's gene assignments is listed here.
Class: Metabolism > Amino acid metabolism

[Ornithine-ammonia cycle (module M00978, complete in this genome)]
Step 1: Ammonia => L-Glutamine. ATP + L-Glutamate + Ammonia <=> ADP + Orthophosphate + L-Glutamine (R00253, EC 6.3.1.2). Catalysed by glutamine synthetase: glnA (ABDE16_25960).
Step 2: L-Glutamine => Carbamoyl phosphate. 2 ATP + L-Glutamine + HCO3- + H2O <=> 2 ADP + Orthophosphate + L-Glutamate + Carbamoyl phosphate (R00575, EC 6.3.5.5). Catalysed by carbamoyl-phosphate synthase large subunit: carB (ABDE16_30370); carbamoyl-phosphate synthase small subunit: carA (ABDE16_30365).
Step 3: Carbamoyl phosphate => L-Citrulline. Carbamoyl phosphate + L-Ornithine <=> Orthophosphate + L-Citrulline (R01398, EC 2.1.3.3). Catalysed by ornithine carbamoyltransferase: argF (ABDE16_08535).
Step 4: L-Citrulline => N-(L-Arginino)succinate. ATP + L-Citrulline + L-Aspartate <=> AMP + Diphosphate + N-(L-Arginino)succinate (R01954, EC 6.3.4.5). Catalysed by argininosuccinate synthase: argG (ABDE16_34190).
Step 5: N-(L-Arginino)succinate => L-Arginine. N-(L-Arginino)succinate <=> Fumarate + L-Arginine (R01086, EC 4.3.2.1). Catalysed by argininosuccinate lyase: argH (ABDE16_29900).
Step 6: L-Arginine => CO2 + Ammonia. L-Arginine + 2 H2O <=> L-Ornithine + CO2 + 2 Ammonia (R13308, EC 3.5.3.27). Catalysed by arginine dihydrolase: ddaH (ABDE16_33140).

[Further reactions]
- N-Acetyl-L-glutamate => N-Acetyl-L-glutamate 5-phosphate. ATP + N-Acetyl-L-glutamate <=> ADP + N-Acetyl-L-glutamate 5-phosphate (R02649, EC 2.7.2.8). Catalysed by acetylglutamate kinase: argB (ABDE16_29855).
- N-Acetyl-L-glutamate 5-phosphate => N-Acetyl-L-glutamate 5-semialdehyde. N-Acetyl-L-glutamate 5-semialdehyde + Orthophosphate + NADP+ <=> N-Acetyl-L-glutamate 5-phosphate + NADPH + H+ (R03443, EC 1.2.1.38). Catalysed by N-acetyl-gamma-glutamyl-phosphate reductase: argC (ABDE16_29845).
- L-Glutamate <=> Ammonia. L-Glutamate + NADP+ + H2O <=> 2-Oxoglutarate + Ammonia + NADPH + H+ (R00248, EC 1.4.1.4). Catalysed by glutamate dehydrogenase (NADP+): gdhA (ABDE16_15030).
- L-Arginine <=> L-Citrulline. L-Arginine + H2O <=> L-Citrulline + Ammonia (R00552, EC 3.5.3.6). Catalysed by arginine deiminase: ABDE16_01290.
- L-Glutamine => Ammonia. L-Glutamine + H2O <=> L-Glutamate + Ammonia (R00256, EC 3.5.1.2, 6.3.5.5). Catalysed by carbamoyl-phosphate synthase large subunit: carB; carbamoyl-phosphate synthase small subunit: carA; phosphoribosylformylglycinamidine synthase subunit PurQ / glutaminase: purQ (ABDE16_19050).
- Urea => Ammonia + HCO3-. Urea + 2 H2O <=> HCO3- + 2 Ammonia (R13420, EC 3.5.1.5). Catalysed by urease subunit beta: ABDE16_21600, ABDE16_33075; urease subunit gamma/beta: ureA (ABDE16_10310).
- 2-Oxoglutarate => L-Glutamate. L-Alanine + 2-Oxoglutarate <=> Pyruvate + L-Glutamate (R00258, EC 2.6.1.2). Catalysed by alanine-synthesizing transaminase: ABDE16_14075.

[Modules complete in this genome]
- Ornithine biosynthesis, glutamate => ornithine (M00028)
- Arginine biosynthesis, ornithine => arginine (M00844)
- Ornithine-ammonia cycle (M00978)
